One subsystem of Path2Models BMID000000141493, a genome-scale metabolic model of Thermotoga lettingae (strain ATCC BAA-301 / DSM 14385 / TMO): 2 reactions and 4 genes.
The model assigns no subsystems; reactions are grouped by the KEGG pathway of their KEGG reaction, so a group may be only a fragment of its pathway. Arrows are two-way because the pipeline did not curate directions.

reaction | equation | compartment | EC | gene rule | PMID
L-tyrosine:2-oxoglutarate aminotransferase | 2-oxoglutarate + L-tyrosine zwitterion ⇌ 3-(4-hydroxyphenyl)pyruvate + L-glutamate | intracellular | 2.6.1.1, 2.6.1.5, 2.6.1.57, 2.6.1.9 | Tlet_0297 or Tlet_0495 or Tlet_1241 | -
all-trans-octaprenyl-diphosphate:4-hydroxybenzoate 3-octaprenyltransferase | 4-hydroxybenzoate + all-trans-Octaprenyl diphosphate ⇌ diphosphate(3-) + 4-hydroxy-3-octaprenylbenzoate | intracellular | 2.5.1.-, 2.5.1.39 | MetaCyc_GI64_1308_MONOMER | -

Subsystem: Ubiquinone and other terpenoid-quinone biosynthesis